Pentose phosphate pathway in Limosilactobacillus reuteri
Subsystem of Lreu_draft_3_add_metacyc (Lactobacillus_reuteri_MM41A_GEM), a genome-scale metabolic model of Limosilactobacillus reuteri. It holds 8 reactions and 15 genes.
The model file names no subsystems; reactions are grouped by the subsystem or pathway that their identifiers have in BiGG, VMH, KEGG or MetaCyc, so a group may be only a fragment of its pathway.

reaction | equation | compartment | EC | gene rule | PMID
Glucose 6-phosphate dehydrogenase | D-Glucose 6-phosphate + NADP+ ⇌ 6-phospho-D-glucono-1,5-lactone + H+ + NADPH | cytosol | 1.1.1.363, 1.1.1.49 | MBLCLPDI_01921 | -
6-phosphogluconolactonase | 6-phospho-D-glucono-1,5-lactone + H2O → 6-Phospho-D-gluconate + H+ | cytosol | 3.1.1.31 | MBLCLPDI_00660 | -
Phosphogluconate dehydrogenase | 6-Phospho-D-gluconate + NADP+ → CO2 + NADPH + D-Ribulose 5-phosphate | cytosol | 1.1.1.351, 1.1.1.44 | (LLMG_RS12405_missing or MBLCLPDI_01922) or (MBLCLPDI_01922 or lp_1251_missing) | -
Ribulose 5-phosphate 3-epimerase | D-Ribulose 5-phosphate ⇌ D-Xylulose 5-phosphate | cytosol | 5.1.3.1 | LLMG_RS04875_missing or MBLCLPDI_01299 | -
phosphoketolase | Phosphate + D-Xylulose 5-phosphate ⇌ Acetyl phosphate + Glyceraldehyde 3-phosphate + H2O | cytosol | - | MBLCLPDI_01842 and lp_3551_missing | -
Transketolase | D-Erythrose 4-phosphate + D-Xylulose 5-phosphate ⇌ D-Fructose 6-phosphate + Glyceraldehyde 3-phosphate | cytosol | 2.2.1.1 | LLMG_RS04440 | -
Ribose-5-phosphate isomerase | Alpha-D-Ribose 5-phosphate ⇌ D-Ribulose 5-phosphate | cytosol | 5.3.1.6 | ((MBLCLPDI_00325 or LLMG_RS04880_missing) or (MBLCLPDI_00325 or b4090_missing)) or (lp_0354_missing or MBLCLPDI_00325) | -
Glucose 6 phosphate isomerase | D-Glucose 6-phosphate ⇌ Beta D glucose 6 phosphate | cytosol | 5.1.3.15, 5.3.1.9 | MBLCLPDI_00462 | -

Genes: MBLCLPDI_01921, MBLCLPDI_00462, LLMG_RS12405_missing, MBLCLPDI_01922, lp_1251_missing, MBLCLPDI_00660, MBLCLPDI_01842, lp_3551_missing, LLMG_RS04875_missing, MBLCLPDI_01299, MBLCLPDI_00325, LLMG_RS04880_missing, b4090_missing, lp_0354_missing, LLMG_RS04440